83558.19 (emmamglass/PATHGENN): Biotin metabolism
Organism: Chlamydia pneumoniae
6 reactions and 5 genes.
The model file names no subsystems; reactions are grouped by the subsystem or pathway that their identifiers have in BiGG, VMH, KEGG or MetaCyc, so a group may be only a fragment of its pathway.
Identifiers like mbd:MEBOL_006868 are KEGG genes, often of other species, which seem to stand in for this genome's matching genes.

- S-Adenosyl-L-methionine + Malonyl-CoA ⇌ Malonyl-CoA methyl ester + S-Adenosyl-homocysteine in the cytosol. S-Adenosyl-L-Methionine:Malonyl-Coa O-Methyltransferase (EC 2.1.1.197), encoded by mbd:MEBOL_006868.
- Pimeloyl-CoA + L-Alanine + H+ ⇌ 8-Amino-7-oxononanoate + CoA + CO2 in the cytosol. 6-Carboxyhexanoyl-Coa:L-Alanine C-Carboxyhexanoyltransferase (Decarboxylating) (EC 2.3.1.47), encoded by cpn:CPn1043.
- S-Adenosyl-L-methionine + 8-Amino-7-oxononanoate ⇌ S-Adenosyl-4-methylthio-2-oxobutanoate + 7-8-Diaminononanoate in the cytosol. 7,8-diaminonanoate transaminase (EC 2.6.1.62), encoded by cpn:CPn1041.
- 7-8-Diaminononanoate + ATP + CO2 → Dethiobiotin + ADP + Phosphate + 3 H+ in the cytosol. 7,8-Diaminononanoate:carbon-dioxide cyclo-ligase (EC 6.3.3.3), encoded by cpn:CPn1042.
- BIOT + ATP → Biotinyl-5-AMP + PPi in the cytosol. Biotin:CoA ligase (AMP-forming) (EC 6.2.1.11, 6.3.4.10, 6.3.4.11), encoded by cpn:CPn0866.
- Apo-[carboxylase] + Biotinyl-5-AMP ⇌ AMP + 2 H+ + Holo-[carboxylase] in the cytosol. Biotinyl-5'-AMP:apo-[carboxylase] ligase (AMP-forming) (EC 6.3.4.10, 6.3.4.11, 6.3.4.15), encoded by cpn:CPn0866.